Cardiolipin Biosynthesis CL(22:5(4Z,7Z,10Z,13Z,16Z)/18:2(9Z,12Z)/22:5(4Z,7Z,10Z,13Z,16Z)/20:4(5Z,8Z,11Z,14Z)) (SMP0080134, PW081150)

Organism: Bos taurus
Category: Metabolic

Description
Cardiolipin (CL) is an important component of the inner mitochondrial membrane where it constitutes about 20% of the total lipid composition. It is essential for the optimal function of numerous enzymes that are involved in mitochondrial energy metabolism. (Wikipedia) Cardiolipin biosynthesis occurs mainly in the mitochondria, but there also exists an alternative synthesis route for CDP-diacylglycerol that takes place in the endoplasmic reticulum. This second route may supplement this pathway. All membrane-localized enzymes are coloured dark green in the image. First, dihydroxyacetone phosphate (or glycerone phosphate) from glycolysis is used by the cytosolic enzyme glycerol-3-phosphate dehydrogenase [NAD(+)] to synthesize sn-glycerol 3-phosphate. Second, the mitochondrial outer membrane enzyme glycerol-3-phosphate acyltransferase esterifies an acyl-group to the sn-1 position of sn-glycerol 3-phosphate to form 1-acyl-sn-glycerol 3-phosphate (lysophosphatidic acid or LPA). Third, the enzyme 1-acyl-sn-glycerol-3-phosphate acyltransferase converts LPA into phosphatidic acid (PA or 1,2-diacyl-sn-glycerol 3-phosphate) by esterifying an acyl-group to the sn-2 position of the glycerol backbone. PA is then transferred to the inner mitochondrial membrane to continue cardiolipin synthesis. Fourth, magnesium-dependent phosphatidate cytidylyltransferase catalyzes the conversion of PA into CDP-diacylglycerol. Fifth, CDP-diacylglycerol--glycerol-3-phosphate 3-phosphatidyltransferase synthesizes phosphatidylglycerophosphate (PGP). Sixth, phosphatidylglycerophosphatase and protein-tyrosine phosphatase dephosphorylates PGP to form phosphatidylglycerol (PG). Last, cardiolipin synthase catalyzes the synthesis of cardiolipin by transferring a phosphatidyl group from a second CDP-diacylglycerol to PG. It requires a divalent metal cation cofactor.

Reactions and transport
1. NADH + Dihydroxyacetone phosphate + Hydrogen Ion => NAD + Glycerol 3-phosphate; catalyst: Glycerol-3-phosphate dehydrogenase [NAD(+)], cytoplasmic (GPD1)
2. Osbondoyl-CoA + Glycerol 3-phosphate => Coenzyme A + LPA(22:5(4Z,7Z,10Z,13Z,16Z)/0:0); catalyst: Dihydroxyacetone phosphate acyltransferase (GNPAT)
3. Linoleoyl-CoA + LPA(22:5(4Z,7Z,10Z,13Z,16Z)/0:0) => PA(22:5(4Z,7Z,10Z,13Z,16Z)/18:2(9Z,12Z)) + Coenzyme A; catalyst: 1-acyl-sn-glycerol-3-phosphate acyltransferase delta (AGPAT4)
4. Transport: PA(22:5(4Z,7Z,10Z,13Z,16Z)/18:2(9Z,12Z)) [Mitochondrial Outer Membrane] => PA(22:5(4Z,7Z,10Z,13Z,16Z)/18:2(9Z,12Z)) [Mitochondrial Inner Membrane]
5. PA(22:5(4Z,7Z,10Z,13Z,16Z)/18:2(9Z,12Z)) + Cytidine triphosphate => CDP-DG(22:5(4Z,7Z,10Z,13Z,16Z)/18:2(9Z,12Z)) + Pyrophosphate; catalyst: Phosphatidate cytidylyltransferase 2 (CDS2); EC 2.7.7.41
6. CDP-DG(22:5(4Z,7Z,10Z,13Z,16Z)/18:2(9Z,12Z)) + Glycerol 3-phosphate => Cytidine monophosphate + PGP(22:5(4Z,7Z,10Z,13Z,16Z)/18:2(9Z,12Z)); catalyst: CDP-diacylglycerol--glycerol-3-phosphate 3-phosphatidyltransferase, mitochondrial (PGS1); EC 2.7.8.5
7. Water + PGP(22:5(4Z,7Z,10Z,13Z,16Z)/18:2(9Z,12Z)) => PG(22:5(4Z,7Z,10Z,13Z,16Z)/18:2(9Z,12Z)) + Phosphate; catalyst: Protein tyrosine phosphatase, mitochondrial 1 (PTPMT1)
8. CDP-DG(22:5(4Z,7Z,10Z,13Z,16Z)/20:4(5Z,8Z,11Z,14Z)) + PG(22:5(4Z,7Z,10Z,13Z,16Z)/18:2(9Z,12Z)) => Cytidine monophosphate + CL(22:5(4Z,7Z,10Z,13Z,16Z)/18:2(9Z,12Z)/22:5(4Z,7Z,10Z,13Z,16Z)/20:4(5Z,8Z,11Z,14Z)); catalyst: CRLS1 protein (CRLS1)

Linked pathways
Glycolysis via Dihydroxyacetone phosphate

Proteins
Glycerol-3-phosphate dehydrogenase [NAD(+)], cytoplasmic (GPD1, Q5EA88); Phosphatidate cytidylyltransferase 2 (CDS2, A0JNC1); Dihydroxyacetone phosphate acyltransferase (GNPAT, A4IF87); CDP-diacylglycerol--glycerol-3-phosphate 3-phosphatidyltransferase, mitochondrial (PGS1, Q2KJ28); CRLS1 protein (CRLS1, A5PJS7); Protein tyrosine phosphatase, mitochondrial 1 (PTPMT1, Q2NKZ7); 1-acyl-sn-glycerol-3-phosphate acyltransferase delta (AGPAT4, Q5E9R2)

Metabolites
CDP-DG(22:5(4Z,7Z,10Z,13Z,16Z)/18:2(9Z,12Z)); CDP-DG(22:5(4Z,7Z,10Z,13Z,16Z)/20:4(5Z,8Z,11Z,14Z)); CL(22:5(4Z,7Z,10Z,13Z,16Z)/18:2(9Z,12Z)/22:5(4Z,7Z,10Z,13Z,16Z)/20:4(5Z,8Z,11Z,14Z)); Coenzyme A; Cytidine monophosphate; Cytidine triphosphate; Dihydroxyacetone phosphate; Glycerol 3-phosphate; Hydrogen Ion; LPA(22:5(4Z,7Z,10Z,13Z,16Z)/0:0); Linoleoyl-CoA; NAD; NADH; Osbondoyl-CoA; PA(22:5(4Z,7Z,10Z,13Z,16Z)/18:2(9Z,12Z)); PG(22:5(4Z,7Z,10Z,13Z,16Z)/18:2(9Z,12Z)); PGP(22:5(4Z,7Z,10Z,13Z,16Z)/18:2(9Z,12Z)); Phosphate; Pyrophosphate; Water